# Metabolic pathways - Gordonia sp. PS3 (part 6 of 7)
KEGG pathway gop01100
Organism: Gordonia sp. PS3 (Prokaryotes > Bacteria > Actinomycetota > Gordonia)
Genes are placed on KEGG's reference pathway by orthology. The organism may not use every step.
Only part of this genome's gene assignments is listed here.

Further reactions:
- D-Fructose 6-phosphate <=> D-Fructose 1,6-bisphosphate. Diphosphate + D-Fructose 6-phosphate <=> Orthophosphate + D-Fructose 1,6-bisphosphate (R00764, EC 2.7.1.90). Catalysed by ATP-dependent phosphofructokinase / diphosphate-dependent phosphofructokinase: ACE11G_05440.
- GTP <=> GMP. GTP + H2O <=> GMP + Diphosphate (R00426, EC 3.6.1.9). Catalysed by nucleoside triphosphate diphosphatase: ACE11G_13285.
- GTP <=> Guanosine 3'-diphosphate 5'-triphosphate. ATP + GTP <=> AMP + Guanosine 3'-diphosphate 5'-triphosphate (R00429, EC 2.7.6.5). Catalysed by GTP diphosphokinase / guanosine-3',5'-bis(diphosphate) 3'-diphosphatase: ACE11G_09440.
- Guanosine 3'-diphosphate 5'-triphosphate <=> Guanosine 3',5'-bis(diphosphate). Guanosine 3'-diphosphate 5'-triphosphate + H2O <=> Guanosine 3',5'-bis(diphosphate) + Orthophosphate (R03409, EC 3.6.1.11, 3.6.1.40). Catalysed by exopolyphosphatase / guanosine-5'-triphosphate,3'-diphosphate pyrophosphatase: ACE11G_13230, ACE11G_15275.
- Guanosine 3',5'-bis(diphosphate) <=> GDP. Guanosine 3',5'-bis(diphosphate) + H2O <=> GDP + Diphosphate (R00336, EC 3.1.7.2). Catalysed by GTP diphosphokinase / guanosine-3',5'-bis(diphosphate) 3'-diphosphatase: ACE11G_09440.
- GDP <=> GTP. GTP + Pyruvate <=> GDP + Phosphoenolpyruvate (R00430, EC 2.7.1.40). Catalysed by pyruvate kinase: pyk.
- GTP <=> 3',5'-Cyclic GMP. GTP <=> 3',5'-Cyclic GMP + Diphosphate (R00434, EC 4.6.1.1). Catalysed by adenylate cyclase: ACE11G_01040, ACE11G_01630, ACE11G_14380.
- Guanine <=> GMP. GMP + Diphosphate <=> Guanine + 5-Phospho-alpha-D-ribose 1-diphosphate (R01229, EC 2.4.2.8). Catalysed by hypoxanthine phosphoribosyltransferase: hpt (ACE11G_02500).
- Xanthine <=> Xanthosine 5'-phosphate. Xanthosine 5'-phosphate + Diphosphate <=> Xanthine + 5-Phospho-alpha-D-ribose 1-diphosphate (R02142, EC 2.4.2.8). Catalysed by hypoxanthine phosphoribosyltransferase: hpt.
- Xanthosine <=> Xanthine. Xanthosine + Orthophosphate <=> Xanthine + alpha-D-Ribose 1-phosphate (R02297, EC 2.4.2.1). Catalysed by purine-nucleoside phosphorylase: ACE11G_12310.
- dGTP <=> dGMP. dGTP + H2O <=> dGMP + Diphosphate (R01855, EC 3.6.1.-). Catalysed by XTP/dITP diphosphohydrolase: rdgB (ACE11G_11480).
- dGTP <=> Deoxyguanosine. dGTP + H2O <=> Deoxyguanosine + Triphosphate (R01856, EC 3.1.5.1). Catalysed by dGTPase: ACE11G_06005.
- Deoxyguanosine <=> Guanine. Deoxyguanosine + Orthophosphate <=> Guanine + 2-Deoxy-D-ribose 1-phosphate (R01969, EC 2.4.2.1). Catalysed by purine-nucleoside phosphorylase: ACE11G_12310.
- Dihydrofolate <=> Folate. Dihydrofolate + NAD+ <=> Folate + NADH + H+ (R02235, EC 1.5.1.3). Catalysed by dihydrofolate reductase: ACE11G_10255.
- Folate <=> Tetrahydrofolate. Tetrahydrofolate + 2 NAD+ <=> Folate + 2 NADH + 2 H+ (R00937, EC 1.5.1.3). Catalysed by dihydrofolate reductase: ACE11G_10255.
- Tetrahydrofolate <=> 10-Formyltetrahydrofolate. 10-Formyltetrahydrofolate + H2O <=> Formate + Tetrahydrofolate (R00944, EC 3.5.1.10). Catalysed by formyltetrahydrofolate deformylase: purU (ACE11G_02770).
- Folinic acid <=> 5,10-Methenyltetrahydrofolate. ATP + Folinic acid + H+ <=> ADP + Orthophosphate + 5,10-Methenyltetrahydrofolate (R02301, EC 6.3.3.2). Catalysed by 5-formyltetrahydrofolate cyclo-ligase: ACE11G_13810.
- Tetrahydrofolate <=> 10-Formyltetrahydrofolate. L-Methionyl-tRNA + 10-Formyltetrahydrofolate <=> Tetrahydrofolate + N-Formylmethionyl-tRNA (R03940, EC 2.1.2.9). Catalysed by methionyl-tRNA formyltransferase: fmt (ACE11G_09270).
- Tetrahydrofolate <=> 5,10-Methenyltetrahydrofolate. 5'-Phosphoribosylglycinamide + 5,10-Methenyltetrahydrofolate + H2O <=> 5'-Phosphoribosyl-N-formylglycinamide + Tetrahydrofolate (R04326, EC 2.1.2.2). Catalysed by phosphoribosylglycinamide formyltransferase 1: purN.
- Folate <=> Tetrahydrofolate. Tetrahydrofolate + 2 NADP+ <=> Folate + 2 NADPH + 2 H+ (R00940, EC 1.5.1.3). Catalysed by dihydrofolate reductase: ACE11G_10255.
- Dihydrofolate <=> Folate. Dihydrofolate + NADP+ <=> Folate + NADPH + H+ (R02236, EC 1.5.1.3). Catalysed by dihydrofolate reductase: ACE11G_10255.
- L-Methionine <=> Methanethiol. O-Acetyl-L-homoserine + Methanethiol <=> L-Methionine + Acetate (R00651, EC 2.5.1.49). Catalysed by O-acetylhomoserine (thiol)-lyase: ACE11G_12460.
- Thiosulfate <=> Sulfite. Thiosulfate + Cyanide ion <=> Sulfite + Thiocyanate (R01931, EC 2.8.1.1). Catalysed by thiosulfate/3-mercaptopyruvate sulfurtransferase: ACE11G_02040, ACE11G_03415, ACE11G_12100.
- Adenylyl sulfate <=> P1,P4-Bis(5'-adenosyl)tetraphosphate. Adenylyl sulfate + ATP <=> Sulfate + P1,P4-Bis(5'-adenosyl)tetraphosphate (R01618, EC 2.7.7.53). Catalysed by ATP adenylyltransferase: ACE11G_09545.
- AMP <=> Adenosine. ATP + Adenosine <=> ADP + AMP (R00185, EC 2.7.1.20). Catalysed by adenosine kinase: ACE11G_06805.
- Adenosine <=> Adenine. Adenosine + Orthophosphate <=> Adenine + alpha-D-Ribose 1-phosphate (R01561, EC 2.4.2.1). Catalysed by purine-nucleoside phosphorylase: ACE11G_12310; purine-nucleoside/S-methyl-5'-thioadenosine phosphorylase / adenosine deaminase: pgeF.
- AMP <=> Adenine. AMP + Diphosphate <=> Adenine + 5-Phospho-alpha-D-ribose 1-diphosphate (R00190, EC 2.4.2.7). Catalysed by adenine phosphoribosyltransferase: ACE11G_09445.
- P1,P4-Bis(5'-adenosyl)tetraphosphate <=> ADP. ADP + ATP <=> Orthophosphate + P1,P4-Bis(5'-adenosyl)tetraphosphate (R00126, EC 2.7.7.53). Catalysed by ATP adenylyltransferase: ACE11G_09545.
- ATP <=> AMP. ATP + H2O <=> AMP + Diphosphate (R00087, EC 3.6.1.9). Catalysed by nucleoside triphosphate diphosphatase: ACE11G_13285.
- ATP <=> 3',5'-Cyclic AMP. ATP <=> 3',5'-Cyclic AMP + Diphosphate (R00089, EC 4.6.1.1). Catalysed by adenylate cyclase: ACE11G_01040, ACE11G_01630, ACE11G_14380.
- 3',5'-Cyclic AMP <=> AMP. 3',5'-Cyclic AMP + H2O <=> AMP (R00191, EC 3.1.4.53). Catalysed by 3',5'-cyclic-AMP phosphodiesterase: ACE11G_00850.
- dATP <=> dADP. dATP + Pyruvate <=> dADP + Phosphoenolpyruvate (R01138, EC 2.7.1.40). Catalysed by pyruvate kinase: pyk.
- dADP <=> dAMP. ATP + dAMP <=> ADP + dADP (R01547, EC 2.7.4.3). Catalysed by adenylate kinase: ACE11G_03985.
- Deoxyadenosine <=> Deoxyinosine. Deoxyadenosine + H2O <=> Deoxyinosine + Ammonia (R02556, EC 3.5.4.4). Catalysed by adenosine deaminase: ACE11G_12380.
- Deoxyadenosine <=> Adenine. Deoxyadenosine + Orthophosphate <=> Adenine + 2-Deoxy-D-ribose 1-phosphate (R02557, EC 2.4.2.1). Catalysed by purine-nucleoside phosphorylase: ACE11G_12310.
- Dimethyl sulfone <=> Methanesulfonic acid. Dimethyl sulfone + 2 Reduced FMN + 2 Oxygen <=> Methanesulfonic acid + Formaldehyde + 2 FMN + 2 H2O (R10203, EC 1.14.14.35). Catalysed by dimethylsulfone monooxygenase: sfnG (ACE11G_08585).
- Methanesulfonic acid <=> Sulfite. Methanesulfonic acid + Reduced FMN + Oxygen <=> FMN + Sulfite + H2O + Formaldehyde (R10206, EC 1.14.14.34, 1.14.14.5). Catalysed by FMN reductase: ACE11G_04090; alkanesulfonate monooxygenase: ACE11G_08600, ACE11G_13390.
- Cob(I)yrinate a,c diamide <=> Adenosyl cobyrinate a,c diamide. Cob(I)yrinate a,c diamide + ATP <=> Adenosyl cobyrinate a,c diamide + Triphosphate (R05220, EC 2.5.1.17). Catalysed by cob(I)alamin adenosyltransferase: ACE11G_11625; cob(I)alamin adenosyltransferase: cobO.
- 1-(5'-Phosphoribosyl)-5-amino-4-imidazolecarboxamide <=> 5-Amino-4-imidazolecarboxyamide. 1-(5'-Phosphoribosyl)-5-amino-4-imidazolecarboxamide + Diphosphate <=> 5-Amino-4-imidazolecarboxyamide + 5-Phospho-alpha-D-ribose 1-diphosphate (R04378, EC 2.4.2.7). Catalysed by adenine phosphoribosyltransferase: ACE11G_09445.
- Hypoxanthine <=> Deoxyinosine. Deoxyinosine + Orthophosphate <=> Hypoxanthine + 2-Deoxy-D-ribose 1-phosphate (R02748, EC 2.4.2.1). Catalysed by purine-nucleoside phosphorylase: ACE11G_12310.
- IMP <=> Hypoxanthine. IMP + Diphosphate <=> Hypoxanthine + 5-Phospho-alpha-D-ribose 1-diphosphate (R01132, EC 2.4.2.8). Catalysed by hypoxanthine phosphoribosyltransferase: hpt.
- IMP <=> GMP. IMP + Ammonia + NADP+ <=> GMP + NADPH + H+ (R01134, EC 1.7.1.7). Catalysed by GMP reductase: ACE11G_08115.
- Dimethylallyl diphosphate <=> tRNA containing 6-isopentenyladenosine. Dimethylallyl diphosphate + tRNA adenine <=> Diphosphate + tRNA containing 6-isopentenyladenosine (R01122, EC 2.5.1.75). Catalysed by tRNA dimethylallyltransferase: miaA (ACE11G_10090).
- 3-Methyl-2-oxobutanoic acid <=> L-Valine. L-Valine + Pyruvate <=> 3-Methyl-2-oxobutanoic acid + L-Alanine (R01215, EC 2.6.1.66). Catalysed by alanine-synthesizing transaminase: ACE11G_15925.
- 3-Methyl-2-oxobutanoic acid <=> L-Valine. L-Valine + H2O + NAD+ <=> 3-Methyl-2-oxobutanoic acid + Ammonia + NADH + H+ (R01434, EC 1.4.1.23). Catalysed by valine dehydrogenase (NAD+): ACE11G_01210.
- 3-Methyl-2-oxobutanoic acid <=> [Dihydrolipoyllysine-residue (2-methylpropanoyl)transferase] S-(2-methylpropanoyl)dihydrolipoyllysine. 3-Methyl-2-oxobutanoic acid + Enzyme N6-(lipoyl)lysine <=> [Dihydrolipoyllysine-residue (2-methylpropanoyl)transferase] S-(2-methylpropanoyl)dihydrolipoyllysine + CO2 (R01701, EC 1.2.4.4). Catalysed by 2-oxoisovalerate dehydrogenase E1 component subunit alpha: pdhA; 2-oxoisovalerate dehydrogenase E1 component subunit beta: ACE11G_17080.
- 2-Oxobutanoate <=> 2-(alpha-Hydroxypropyl)thiamine diphosphate. 2-Oxobutanoate + Thiamin diphosphate <=> 2-(alpha-Hydroxypropyl)thiamine diphosphate + CO2 (R10996, EC 1.2.4.4). Catalysed by 2-oxoisovalerate dehydrogenase E1 component subunit alpha: pdhA; 2-oxoisovalerate dehydrogenase E1 component subunit beta: ACE11G_17080.
- 2-(alpha-Hydroxypropyl)thiamine diphosphate <=> Enzyme N6-(S-propyldihydrolipoyl)lysine. 2-(alpha-Hydroxypropyl)thiamine diphosphate + Enzyme N6-(lipoyl)lysine <=> Enzyme N6-(S-propyldihydrolipoyl)lysine + Thiamin diphosphate (R10997, EC 1.2.4.4). Catalysed by 2-oxoisovalerate dehydrogenase E1 component subunit alpha: pdhA; 2-oxoisovalerate dehydrogenase E1 component subunit beta: ACE11G_17080.
- (S)-3-Methyl-2-oxopentanoic acid <=> [Dihydrolipoyllysine-residue (2-methylpropanoyl)transferase] S-(2-methylbutanoyl)dihydrolipoyllysine. (S)-3-Methyl-2-oxopentanoic acid + Enzyme N6-(lipoyl)lysine <=> [Dihydrolipoyllysine-residue (2-methylpropanoyl)transferase] S-(2-methylbutanoyl)dihydrolipoyllysine + CO2 (R04225, EC 1.2.4.4). Catalysed by 2-oxoisovalerate dehydrogenase E1 component subunit alpha: pdhA; 2-oxoisovalerate dehydrogenase E1 component subunit beta: ACE11G_17080.
- (S)-2-Methylbutanoyl-CoA <=> [Dihydrolipoyllysine-residue (2-methylpropanoyl)transferase] S-(2-methylbutanoyl)dihydrolipoyllysine. (S)-2-Methylbutanoyl-CoA + Enzyme N6-(dihydrolipoyl)lysine <=> CoA + [Dihydrolipoyllysine-residue (2-methylpropanoyl)transferase] S-(2-methylbutanoyl)dihydrolipoyllysine (R03174, EC 2.3.1.168). Catalysed by 2-oxoisovalerate dehydrogenase E2 component (dihydrolipoyl transacylase): ACE11G_17075.
- D-Fructose 1-phosphate <=> Glycerone phosphate. D-Fructose 1-phosphate <=> Glycerone phosphate + D-Glyceraldehyde (R02568, EC 4.1.2.13). Catalysed by fructose-bisphosphate aldolase, class II: fbaA; fructose-bisphosphate aldolase / 2-amino-3,7-dideoxy-D-threo-hept-6-ulosonate synthase: ACE11G_13405.
- D-Fructose 1-phosphate <=> D-Fructose 1,6-bisphosphate. ATP + D-Fructose 1-phosphate <=> ADP + D-Fructose 1,6-bisphosphate (R13203, EC 2.7.1.56). Catalysed by 1-phosphofructokinase: ACE11G_10065.
- D-Fructose <=> D-Fructose 1-phosphate. Protein N(pi)-phospho-L-histidine + D-Fructose <=> Protein histidine + D-Fructose 1-phosphate (R03232, EC 2.7.1.202). Catalysed by fructose PTS system EIIBC or EIIC component: ACE11G_10070.
- beta-D-Glucose <=> beta-D-Glucose 6-phosphate. ATP + beta-D-Glucose <=> ADP + beta-D-Glucose 6-phosphate (R01600, EC 2.7.1.2). Catalysed by glucokinase: ACE11G_06925.
- beta-D-Glucose <=> beta-D-Glucose 6-phosphate. Polyphosphate + beta-D-Glucose <=> Polyphosphate + beta-D-Glucose 6-phosphate (R02187, EC 2.7.1.63). Catalysed by polyphosphate glucokinase: ppgK.
- CTP <=> CMP. CTP + H2O <=> CMP + Diphosphate (R00515, EC 3.6.1.9). Catalysed by nucleoside triphosphate diphosphatase: ACE11G_13285.
- Cytidine <=> Uridine. Cytidine + H2O <=> Uridine + Ammonia (R01878, EC 3.5.4.5). Catalysed by cytidine deaminase: ACE11G_12395.
- CDP <=> CMP. ATP + CMP <=> ADP + CDP (R00512, EC 2.7.4.25). Catalysed by CMP/dCMP kinase: cmk (ACE11G_07830).
- dCTP <=> dUTP. dCTP + H2O <=> dUTP + Ammonia (R02325, EC 3.5.4.13). Catalysed by dCTP deaminase: dcd (ACE11G_15955).
- dUDP <=> dUMP. ATP + dUMP <=> ADP + dUDP (R02098, EC 2.7.4.9). Catalysed by dTMP kinase: ACE11G_04115.
- L-Serine <=> L-Cysteine. L-Serine + Hydrogen sulfide <=> L-Cysteine + H2O (R00891, EC 4.2.1.22). Catalysed by cystathionine beta-synthase: ACE11G_12955.
- L-Serine <=> 5,10-Methylenetetrahydromethanopterin. L-Serine + 5,6,7,8-Tetrahydromethanopterin <=> 5,10-Methylenetetrahydromethanopterin + Glycine + H2O (R09099, EC 2.1.2.1). Catalysed by glycine hydroxymethyltransferase: glyA.
- Chitobiose <=> N-Acetyl-D-glucosamine. Chitobiose + H2O <=> 2 N-Acetyl-D-glucosamine (R00022, EC 3.2.1.52). Catalysed by beta-N-acetylhexosaminidase: ACE11G_16265.
- Uroporphyrinogen I <=> Coproporphyrinogen I. Uroporphyrinogen I <=> Coproporphyrinogen I + 4 CO2 (R04972, EC 4.1.1.37). Catalysed by uroporphyrinogen decarboxylase: hemE.
- Protoporphyrin <=> Magnesium protoporphyrin. ATP + Protoporphyrin + Magnesium cation + H2O <=> ADP + Orthophosphate + Magnesium protoporphyrin + 2 H+ (R03877, EC 6.6.1.1). Catalysed by magnesium chelatase subunit D: ACE11G_10440; magnesium chelatase subunit I: ACE11G_13910.
- Heme <=> Heme O. Heme + H2O + trans,trans-Farnesyl diphosphate <=> Heme O + Diphosphate (R07411, EC 2.5.1.141). Catalysed by heme o synthase: ACE11G_09135.
- Heme O <=> Heme A. Heme O + H2O + 2 Acceptor <=> Heme A + 2 Reduced acceptor (R07412, EC 1.17.99.9). Catalysed by heme a synthase: ACE11G_09110.
- Heme <=> Biliverdin. Heme + 6 Reduced ferredoxin + 3 Oxygen + 6 H+ <=> Biliverdin + Fe2+ + CO + 6 Oxidized ferredoxin + 3 H2O (R11579, EC 1.14.15.20). Catalysed by heme oxygenase (biliverdin-producing, ferredoxin): ACE11G_13835.
- Hydroxyproline <=> L-1-Pyrroline-3-hydroxy-5-carboxylate. Hydroxyproline + NAD+ <=> L-1-Pyrroline-3-hydroxy-5-carboxylate + NADH + H+ (R03291, EC 1.5.1.2). Catalysed by pyrroline-5-carboxylate reductase: proC.
- Hydroxyproline <=> L-1-Pyrroline-3-hydroxy-5-carboxylate. Hydroxyproline + NADP+ <=> L-1-Pyrroline-3-hydroxy-5-carboxylate + NADPH + H+ (R03293, EC 1.5.1.2). Catalysed by pyrroline-5-carboxylate reductase: proC.
- alpha-D-Ribose 1-phosphate <=> D-Ribose 5-phosphate (R01057, EC 5.4.2.2). Catalysed by phosphoglucomutase: pgm.
- UMP <=> UTP. UTP + H2O <=> UMP + Diphosphate (R00662, EC 3.6.1.9). Catalysed by nucleoside triphosphate diphosphatase: ACE11G_13285.
- UMP <=> Uracil. UMP + Diphosphate <=> Uracil + 5-Phospho-alpha-D-ribose 1-diphosphate (R00966, EC 2.4.2.9). Catalysed by uracil phosphoribosyltransferase: upp (ACE11G_12335); pyrimidine operon attenuation protein / uracil phosphoribosyltransferase: pyrR (ACE11G_09340).
- Riboflavin <=> FMN. FMN + H2O <=> Riboflavin + Orthophosphate (R00548, EC 3.1.3.2). Catalysed by tartrate-resistant acid phosphatase type 5: ACE11G_16035.
- Thiamin diphosphate <=> Thiamin monophosphate. Thiamin diphosphate + H2O <=> Thiamin monophosphate + Orthophosphate (R00615, EC 3.6.1.-). Catalysed by ribosome biogenesis GTPase / thiamine phosphate phosphatase: rsgA.
- Thiamin diphosphate <=> Thiamin triphosphate. Thiamin diphosphate + ADP <=> Thiamin triphosphate + AMP (R11319, EC 2.7.4.3). Catalysed by adenylate kinase: ACE11G_03985.
- 1-Phosphatidyl-D-myo-inositol <=> Inositol 1-phosphate. 1-Phosphatidyl-D-myo-inositol + H2O <=> Inositol 1-phosphate + 1,2-Diacyl-sn-glycerol (R03332, EC 3.1.4.3). Catalysed by phospholipase C: ACE11G_01205.
- Inositol 1-phosphate <=> myo-Inositol. Inositol 1-phosphate + H2O <=> myo-Inositol + Orthophosphate (R01185, EC 3.1.3.25). Catalysed by myo-inositol-1(or 4)-monophosphatase: ACE11G_07305, ACE11G_09840.
- 1-Phosphatidyl-D-myo-inositol <=> Phosphatidyl-myo-inositol monomannoside. GDP-D-mannose + 1-Phosphatidyl-D-myo-inositol <=> GDP + Phosphatidyl-myo-inositol monomannoside (R12038, EC 2.4.1.345). Catalysed by phosphatidyl-myo-inositol alpha-mannosyltransferase: ACE11G_09530.
- Phosphatidyl-myo-inositol monomannoside <=> Triacylated phosphatidyl-myo-inositol monomannoside. Acyl-CoA + Phosphatidyl-myo-inositol monomannoside <=> CoA + Triacylated phosphatidyl-myo-inositol monomannoside (R12039, EC 2.3.1.265). Catalysed by phosphatidylinositol dimannoside acyltransferase: ACE11G_09535.
- Triacylated phosphatidyl-myo-inositol monomannoside <=> Triacylated phosphatidyl-myo-inositol dimannoside. GDP-D-mannose + Triacylated phosphatidyl-myo-inositol monomannoside <=> GDP + Triacylated phosphatidyl-myo-inositol dimannoside (R12041, EC 2.4.1.346). Catalysed by phosphatidyl-myo-inositol dimannoside synthase: ACE11G_06895.
- Phosphatidyl-myo-inositol monomannoside <=> Phosphatidyl-myo-inositol dimannoside. GDP-D-mannose + Phosphatidyl-myo-inositol monomannoside <=> GDP + Phosphatidyl-myo-inositol dimannoside (R12040, EC 2.4.1.346). Catalysed by phosphatidyl-myo-inositol dimannoside synthase: ACE11G_06895.
- Phosphatidyl-myo-inositol dimannoside <=> Triacylated phosphatidyl-myo-inositol dimannoside. Acyl-CoA + Phosphatidyl-myo-inositol dimannoside <=> CoA + Triacylated phosphatidyl-myo-inositol dimannoside (R12042, EC 2.3.1.265). Catalysed by phosphatidylinositol dimannoside acyltransferase: ACE11G_09535.
- Menaquinone <=> Menaquinol. Menaquinone + H+ + NADH <=> Menaquinol + NAD+ (R02964, EC 1.6.5.2). Catalysed by NAD(P)H dehydrogenase (quinone): ACE11G_02950.
- 4-Hydroxybenzoate <=> 3,4-Dihydroxybenzoate. 4-Hydroxybenzoate + Oxygen + NADPH + H+ <=> 3,4-Dihydroxybenzoate + NADP+ + H2O (R01298, EC 1.14.13.2). Catalysed by p-hydroxybenzoate 3-monooxygenase: ACE11G_13395.
- 2-Polyprenyl-6-methoxy-1,4-benzoquinone <=> 2-Polyprenyl-3-methyl-6-methoxy-1,4-benzoquinone. 2-Polyprenyl-6-methoxy-1,4-benzoquinone + S-Adenosyl-L-methionine <=> 2-Polyprenyl-3-methyl-6-methoxy-1,4-benzoquinone + S-Adenosyl-L-homocysteine (R08774). Catalysed by demethylmenaquinone methyltransferase / 2-methoxy-6-polyprenyl-1,4-benzoquinol methylase: ACE11G_15005.
- Links Ubiquinol and Ubiquinone. 2 Ubiquinol + Oxygen + 4 H+ <=> 2 Ubiquinone + 2 H2O + 4 H+ (R11325, EC 7.1.1.7). Catalysed by cytochrome bd ubiquinol oxidase subunit I: ACE11G_03370; cytochrome bd ubiquinol oxidase subunit II: cydB (ACE11G_03375).
- meso-2,6-Diaminoheptanedioate <=> UDP-N-acetylmuramoyl-L-alanyl-gamma-D-glutamyl-meso-2,6-diaminopimelate. ATP + UDP-N-acetylmuramoyl-L-alanyl-D-glutamate + meso-2,6-Diaminoheptanedioate <=> ADP + Orthophosphate + UDP-N-acetylmuramoyl-L-alanyl-gamma-D-glutamyl-meso-2,6-diaminopimelate (R02788, EC 6.3.2.13). Catalysed by UDP-N-acetylmuramoyl-L-alanyl-D-glutamate--2,6-diaminopimelate ligase: ACE11G_07025.
- UDP-N-acetylmuramoyl-L-alanyl-gamma-D-glutamyl-meso-2,6-diaminopimelate <=> UDP-N-acetylmuramoyl-L-alanyl-D-glutamyl-6-carboxy-L-lysyl-D-alanyl-D-alanine. ATP + UDP-N-acetylmuramoyl-L-alanyl-gamma-D-glutamyl-meso-2,6-diaminopimelate + D-Alanyl-D-alanine <=> ADP + Orthophosphate + UDP-N-acetylmuramoyl-L-alanyl-D-glutamyl-6-carboxy-L-lysyl-D-alanyl-D-alanine (R04617, EC 6.3.2.10). Catalysed by UDP-N-acetylmuramoyl-tripeptide--D-alanyl-D-alanine ligase: murF (ACE11G_16345).
- UDP-N-acetylmuramoyl-L-alanyl-D-glutamyl-6-carboxy-L-lysyl-D-alanyl-D-alanine <=> Undecaprenyl-diphospho-N-acetylmuramoyl-L-alanyl-D-glutamyl-meso-2,6-diaminopimeloyl-D-alanyl-D-alanine. UDP-N-acetylmuramoyl-L-alanyl-D-glutamyl-6-carboxy-L-lysyl-D-alanyl-D-alanine + di-trans,poly-cis-Undecaprenyl phosphate <=> UMP + Undecaprenyl-diphospho-N-acetylmuramoyl-L-alanyl-D-glutamyl-meso-2,6-diaminopimeloyl-D-alanyl-D-alanine (R05630, EC 2.7.8.13). Catalysed by phospho-N-acetylmuramoyl-pentapeptide-transferase: mraY (ACE11G_07030).
- Undecaprenyl-diphospho-N-acetylmuramoyl-L-alanyl-D-glutamyl-meso-2,6-diaminopimeloyl-D-alanyl-D-alanine <=> Undecaprenyl-diphospho-N-acetylmuramoyl-(N-acetylglucosamine)-L-alanyl-D-glutamyl-meso-2,6-diaminopimeloyl-D-alanyl-D-alanine. Undecaprenyl-diphospho-N-acetylmuramoyl-L-alanyl-D-glutamyl-meso-2,6-diaminopimeloyl-D-alanyl-D-alanine + UDP-N-acetyl-alpha-D-glucosamine <=> Undecaprenyl-diphospho-N-acetylmuramoyl-(N-acetylglucosamine)-L-alanyl-D-glutamyl-meso-2,6-diaminopimeloyl-D-alanyl-D-alanine + UDP (R05032, EC 2.4.1.227). Catalysed by UDP-N-acetylglucosamine--N-acetylmuramyl-(pentapeptide) pyrophosphoryl-undecaprenol N-acetylglucosamine transferase: murG (ACE11G_07045).
- UDP-glucose <=> D-Glucose 1-phosphate. UDP-glucose + H2O <=> UMP + D-Glucose 1-phosphate (R00287, EC 3.6.1.9). Catalysed by nucleoside triphosphate diphosphatase: ACE11G_13285.
- Sucrose <=> D-Glucose + D-Fructose. Sucrose + H2O <=> D-Fructose + D-Glucose (R00801, EC 3.2.1.20). Catalysed by alpha-glucosidase: ACE11G_10945.
- alpha,alpha-Trehalose <=> D-Glucose. alpha,alpha-Trehalose + Orthophosphate <=> D-Glucose + beta-D-Glucose 1-phosphate (R02727, EC 2.4.1.64). Catalysed by alpha,alpha-trehalose phosphorylase: ACE11G_13600.
- UDP-glucose <=> alpha,alpha'-Trehalose 6-phosphate. UDP-glucose + alpha-D-Glucose 6-phosphate <=> UDP + alpha,alpha'-Trehalose 6-phosphate (R02737, EC 2.4.1.15). Catalysed by trehalose 6-phosphate synthase: ACE11G_02795.
- alpha,alpha'-Trehalose 6-phosphate <=> alpha,alpha-Trehalose. alpha,alpha'-Trehalose 6-phosphate + H2O <=> alpha,alpha-Trehalose + Orthophosphate (R02778, EC 3.1.3.12). Catalysed by trehalose 6-phosphate phosphatase: otsB (ACE11G_02790).
- Cellobiose <=> D-Glucose. Cellobiose + H2O <=> 2 D-Glucose (R00306, EC 3.2.1.21). Catalysed by beta-glucosidase: ACE11G_13485, ACE11G_16015.
- Cellodextrin <=> Cellobiose. Cellodextrin + (n-2) H2O <=> (n-2) D-Glucose + Cellobiose (R02887, EC 3.2.1.21). Catalysed by beta-glucosidase: ACE11G_13485, ACE11G_16015.
- beta-D-Glucoside <=> D-Glucose. beta-D-Glucoside + H2O <=> D-Glucose + ROH (R03527, EC 3.2.1.21). Catalysed by beta-glucosidase: ACE11G_13485, ACE11G_16015.
- D-Glucuronolactone <=> D-Glucarate. D-Glucuronolactone + NAD+ + 2 H2O <=> D-Glucarate + NADH + H+ (R02957, EC 1.2.1.3). Catalysed by aldehyde dehydrogenase (NAD+): ACE11G_14665, ACE11G_15430.
- O-Succinyl-L-homoserine <=> 2-Oxobutanoate. O-Succinyl-L-homoserine + H2O <=> 2-Oxobutanoate + Succinate + Ammonia (R00999, EC 2.5.1.48). Catalysed by cystathionine gamma-synthase: ACE11G_12950.
- O-Succinyl-L-homoserine <=> L-Homocysteine. O-Succinyl-L-homoserine + Hydrogen sulfide <=> L-Homocysteine + Succinate (R01288, EC 2.5.1.48). Catalysed by cystathionine gamma-synthase: ACE11G_12950.
- Toluate <=> cis-1,2-Dihydroxy-4-methylcyclohexa-3,5-diene-1-carboxylate. Toluate + Oxygen + NADPH + H+ <=> cis-1,2-Dihydroxy-4-methylcyclohexa-3,5-diene-1-carboxylate + NADP+ (R05291, EC 1.14.12.-). Catalysed by benzoate/toluate 1,2-dioxygenase subunit alpha: benA; benzoate/toluate 1,2-dioxygenase subunit beta: benB; benzoate/toluate 1,2-dioxygenase reductase component: benC.
- Indole-3-acetaldehyde <=> Indole-3-acetate. Indole-3-acetaldehyde + NAD+ + H2O <=> Indole-3-acetate + NADH + H+ (R02678, EC 1.2.1.3). Catalysed by aldehyde dehydrogenase (NAD+): ACE11G_14665, ACE11G_15430.
- (Indol-3-yl)acetamide <=> Indole-3-acetate. (Indol-3-yl)acetamide + H2O <=> Indole-3-acetate + Ammonia (R03096, EC 3.5.1.4). Catalysed by amidase: ACE11G_15880, ACE11G_17105.
- 3-Oxoadipyl-CoA <=> 3-Oxoadipate. Succinyl-CoA + 3-Oxoadipate <=> Succinate + 3-Oxoadipyl-CoA (R02990, EC 2.8.3.6). Catalysed by 3-oxoadipate CoA-transferase, alpha subunit: ACE11G_03395; 3-oxoadipate CoA-transferase, beta subunit: ACE11G_03400.
- 3-Oxoadipate <=> 2-Maleylacetate. 3-Oxoadipate + NAD+ <=> 2-Maleylacetate + NADH + H+ (R02988, EC 1.3.1.32). Catalysed by maleylacetate reductase: ACE11G_09830.
- 3-Oxoadipate <=> 2-Maleylacetate. 3-Oxoadipate + NADP+ <=> 2-Maleylacetate + NADPH + H+ (R02989, EC 1.3.1.32). Catalysed by maleylacetate reductase: ACE11G_09830.
- 3,4-Dihydroxyphenylacetaldehyde <=> 3,4-Dihydroxyphenylacetate. 3,4-Dihydroxyphenylacetaldehyde + NAD+ + H2O <=> 3,4-Dihydroxyphenylacetate + NADH + H+ (R03300, EC 1.2.1.39, 1.2.1.5). Catalysed by aldehyde dehydrogenase (NAD(P)+): ACE11G_03520; phenylacetaldehyde dehydrogenase: ACE11G_14560.
- 3,4-Dihydroxyphenylacetaldehyde <=> 3,4-Dihydroxyphenylacetate. 3,4-Dihydroxyphenylacetaldehyde + NADP+ + H2O <=> 3,4-Dihydroxyphenylacetate + NADPH + H+ (R03302, EC 1.2.1.5). Catalysed by aldehyde dehydrogenase (NAD(P)+): ACE11G_03520.
- 3-Hydroxyanthranilate <=> Cinnavalininate. 2 3-Hydroxyanthranilate + 4 Oxygen <=> Cinnavalininate + 2 Superoxide + 2 Hydrogen peroxide + 2 H+ (R02670, EC 1.11.1.21, 1.11.1.6). Catalysed by catalase: ACE11G_17210; catalase-peroxidase: katG.
- Nicotinate D-ribonucleotide <=> Nicotinate. Nicotinate D-ribonucleotide + Diphosphate + ADP + Orthophosphate <=> Nicotinate + 5-Phospho-alpha-D-ribose 1-diphosphate + ATP + H2O + H+ (R01724, EC 6.3.4.21). Catalysed by nicotinate phosphoribosyltransferase: ACE11G_11520.
- Nicotinate <=> Nicotinamide. Nicotinamide + H2O <=> Nicotinate + Ammonia (R01268, EC 3.5.1.19). Catalysed by nicotinamidase/pyrazinamidase: ACE11G_11525.
- Nicotinate D-ribonucleotide <=> Deamino-NAD+. Deamino-NAD+ + H2O <=> AMP + Nicotinate D-ribonucleotide (R03004, EC 3.6.1.22, 3.6.1.9). Catalysed by NAD+ diphosphatase: nudC (ACE11G_04380); nucleoside triphosphate diphosphatase: ACE11G_13285.
- Nicotinate D-ribonucleoside <=> Nicotinate. Nicotinate D-ribonucleoside + Orthophosphate <=> Nicotinate + alpha-D-Ribose 1-phosphate + H+ (R02295, EC 2.4.2.1). Catalysed by purine-nucleoside phosphorylase: ACE11G_12310.
- NAD+ <=> NADP+. ATP + NAD+ <=> ADP + NADP+ (R00104, EC 2.7.1.23). Catalysed by NAD+ kinase: ACE11G_07755.
- NAD+ <=> Nicotinamide. NAD+ + Histone N6-acetyl-L-lysine + H2O <=> Nicotinamide + Histone-L-lysine + O-Acetyl-ADP-ribose + H+ (R10633, EC 2.3.1.286). Catalysed by NAD-dependent protein deacetylase/lipoamidase: ACE11G_11405.
- NAD+ <=> Nicotinamide. NAD+ + Protein N6-acetyl-L-lysine + H2O <=> Nicotinamide + Protein lysine + O-Acetyl-ADP-ribose + H+ (R10634, EC 2.3.1.286). Catalysed by NAD-dependent protein deacetylase/lipoamidase: ACE11G_11405.
- NAD+ <=> NADP+. NADPH + NAD+ + H+ <=> NADP+ + NADH + H+ (R13176, EC 7.1.1.1). Catalysed by proton-translocating NAD(P)+ transhydrogenase subunit alpha: ACE11G_00830; proton-translocating NAD(P)+ transhydrogenase subunit beta: pntB (ACE11G_00835).
- dGDP <=> dGTP. dGTP + Pyruvate <=> dGDP + Phosphoenolpyruvate (R01858, EC 2.7.1.40). Catalysed by pyruvate kinase: pyk.
- dGDP <=> dGMP. ATP + dGMP <=> ADP + dGDP (R02090, EC 2.7.4.8). Catalysed by guanylate kinase: gmk.
- dCDP <=> dCMP. ATP + dCMP <=> ADP + dCDP (R01665, EC 2.7.4.25). Catalysed by CMP/dCMP kinase: cmk.
- Links Enzyme N6-(lipoyl)lysine + 4-Methyl-2-oxopentanoate and [Dihydrolipoyllysine-residue (2-methylpropanoyl)transferase] S-(3-methylbutanoyl)dihydrolipoyllysine. 4-Methyl-2-oxopentanoate + Enzyme N6-(lipoyl)lysine <=> [Dihydrolipoyllysine-residue (2-methylpropanoyl)transferase] S-(3-methylbutanoyl)dihydrolipoyllysine + CO2 (R01702, EC 1.2.4.4). Catalysed by 2-oxoisovalerate dehydrogenase E1 component subunit alpha: pdhA; 2-oxoisovalerate dehydrogenase E1 component subunit beta: ACE11G_17080.
- L-Alanine <=> D-Alanine (R00401, EC 5.1.1.1). Catalysed by alanine racemase: alr (ACE11G_12700).
- (1R,6S)-1,6-Dihydroxycyclohexa-2,4-diene-1-carboxylate <=> Benzoate. Benzoate + NADPH + H+ + Oxygen <=> (1R,6S)-1,6-Dihydroxycyclohexa-2,4-diene-1-carboxylate + NADP+ (R05622, EC 1.14.12.10). Catalysed by benzoate/toluate 1,2-dioxygenase subunit alpha: benA; benzoate/toluate 1,2-dioxygenase subunit beta: benB; benzoate/toluate 1,2-dioxygenase reductase component: benC.
- Formate <=> CO2. Formate + NAD+ <=> H+ + CO2 + NADH (R00519, EC 1.17.1.9). Catalysed by formate dehydrogenase major subunit: fdnG (ACE11G_04840).
- 4-Guanidinobutanamide <=> 4-Guanidinobutanoate. 4-Guanidinobutanamide + H2O <=> 4-Guanidinobutanoate + Ammonia (R03180, EC 3.5.1.4). Catalysed by amidase: ACE11G_15880, ACE11G_17105.
- Indole <=> L-Tryptophan. L-Serine + Indole <=> L-Tryptophan + H2O (R00674, EC 4.2.1.20). Catalysed by tryptophan synthase alpha chain: trpA; tryptophan synthase beta chain: trpB; tryptophan synthase beta chain: ACE11G_00235.
- Pyridoxal phosphate <=> Pyridoxamine phosphate. Pyridoxamine phosphate + H2O + Oxygen <=> Pyridoxal phosphate + Ammonia + Hydrogen peroxide (R00277, EC 1.4.3.5). Catalysed by pyridoxamine 5'-phosphate oxidase: pdxH.
- Pyridoxamine phosphate <=> Pyridoxamine. ATP + Pyridoxamine <=> ADP + Pyridoxamine phosphate (R02493, EC 2.7.1.35). Catalysed by pyridoxine kinase: ACE11G_11165.
- O-Phospho-L-serine <=> L-Cysteine. O-Phospho-L-serine + Hydrogen sulfide <=> L-Cysteine + Orthophosphate (R07274, EC 2.5.1.47). Catalysed by cysteine synthase: cysK, ACE11G_15130.
- Androstenedione <=> Androsta-1,4-diene-3,17-dione. Androstenedione + Acceptor <=> Androsta-1,4-diene-3,17-dione + Reduced acceptor (R09884, EC 1.3.99.4). Catalysed by 3-oxosteroid 1-dehydrogenase: kstD (ACE11G_03110).
- Androsta-1,4-diene-3,17-dione <=> 9alpha-Hydroxyandrosta-1,4-diene-3,17-dione. Androsta-1,4-diene-3,17-dione + 2 Reduced ferredoxin + 2 H+ + Oxygen <=> 9alpha-Hydroxyandrosta-1,4-diene-3,17-dione + 2 Oxidized ferredoxin + H2O (R09860, EC 1.14.15.30). Catalysed by 3-ketosteroid 9alpha-monooxygenase subunit A: ACE11G_03145; 3-ketosteroid 9alpha-monooxygenase subunit B: ACE11G_03590.
- 3-Hydroxy-9,10-secoandrosta-1,3,5(10)-triene-9,17-dione <=> 3,4-Dihydroxy-9,10-secoandrosta-1,3,5(10)-triene-9,17-dione. 3-Hydroxy-9,10-secoandrosta-1,3,5(10)-triene-9,17-dione + Reduced FMN + Oxygen <=> 3,4-Dihydroxy-9,10-secoandrosta-1,3,5(10)-triene-9,17-dione + FMN + H2O (R09819, EC 1.14.14.12). Catalysed by 3-hydroxy-9,10-secoandrosta-1,3,5(10)-triene-9,17-dione monooxygenase: hsaA (ACE11G_03150); 3-hydroxy-9,10-secoandrosta-1,3,5(10)-triene-9,17-dione monooxygenase reductase component: hsaB (ACE11G_03160).
- 3,4-Dihydroxy-9,10-secoandrosta-1,3,5(10)-triene-9,17-dione <=> 3-Hydroxy-5,9,17-trioxo-4,5:9,10-disecoandrosta-1(10),2-dien-4-oate. 3,4-Dihydroxy-9,10-secoandrosta-1,3,5(10)-triene-9,17-dione + Oxygen <=> 3-Hydroxy-5,9,17-trioxo-4,5:9,10-disecoandrosta-1(10),2-dien-4-oate (R04597, EC 1.13.11.25). Catalysed by 3,4-dihydroxy-9,10-secoandrosta-1,3,5(10)-triene-9,17-dione 4,5-dioxygenase: hsaC (ACE11G_03155).
- 3-[(3aS,4S,7aS)-7a-Methyl-1,5-dioxo-octahydro-1H-inden-4-yl]propanoate <=> 3-[(3aS,4S,7aS)-7a-Methyl-1,5-dioxo-octahydro-1H-inden-4-yl]propanoyl-CoA. ATP + 3-[(3aS,4S,7aS)-7a-Methyl-1,5-dioxo-octahydro-1H-inden-4-yl]propanoate + CoA <=> AMP + Diphosphate + 3-[(3aS,4S,7aS)-7a-Methyl-1,5-dioxo-octahydro-1H-inden-4-yl]propanoyl-CoA (R10769, EC 6.2.1.41). Catalysed by HIP---CoA ligase: ACE11G_02630.
- Thymine <=> Thymidine. Thymidine + Orthophosphate <=> Thymine + 2-Deoxy-D-ribose 1-phosphate (R01570, EC 2.4.2.4). Catalysed by thymidine phosphorylase: ACE11G_12390.
- dTTP <=> dTMP. dTTP + H2O <=> dTMP + Diphosphate (R11323, EC 3.6.1.9). Catalysed by nucleoside triphosphate diphosphatase: ACE11G_13285.
- 7,8-Diaminononanoate <=> 8-Amino-7-(carboxyamino)nonanoate. 7,8-Diaminononanoate + CO2 <=> 8-Amino-7-(carboxyamino)nonanoate (R12933, EC 6.3.3.3). Catalysed by dethiobiotin synthetase: bioD.
- Pimeloyl-CoA <=> 6-Carboxyhex-2-enoyl-CoA. Pimeloyl-CoA + NAD+ <=> 6-Carboxyhex-2-enoyl-CoA + NADH + H+ (R05311, EC 1.3.1.62). Catalysed by pimeloyl-CoA dehydrogenase large subunit: ACE11G_15885; pimeloyl-CoA dehydrogenase small subunit: ACE11G_15890.
- 3-Hydroxypimeloyl-CoA <=> 3-Oxopimeloyl-CoA. 3-Hydroxypimeloyl-CoA + NAD+ <=> 3-Oxopimeloyl-CoA + NADH + H+ (R05305, EC 1.1.1.35). Catalysed by 3-hydroxyacyl-CoA dehydrogenase / enoyl-CoA hydratase / 3-hydroxybutyryl-CoA epimerase: ACE11G_01055.
- 3-Oxopimeloyl-CoA <=> Glutaryl-CoA. 3-Oxopimeloyl-CoA + CoA <=> Glutaryl-CoA + Acetyl-CoA (R05586, EC 2.3.1.16). Catalysed by acetyl-CoA acyltransferase: ACE11G_02645, ACE11G_11040, ACE11G_15615.
- Biotin <=> Biotinyl-5'-AMP. ATP + Biotin <=> Diphosphate + Biotinyl-5'-AMP (R01074, EC 6.3.4.15). Catalysed by BirA family transcriptional regulator, biotin operon repressor / biotin---[acetyl-CoA-carboxylase] ligase: ACE11G_12075.
- Biotinyl-5'-AMP <=> Holo-[carboxylase]. Biotinyl-5'-AMP + Apo-[carboxylase] <=> AMP + Holo-[carboxylase] (R05145, EC 6.3.4.15). Catalysed by BirA family transcriptional regulator, biotin operon repressor / biotin---[acetyl-CoA-carboxylase] ligase: ACE11G_12075.
